Ketogluconate Metabolism (SMP0466450)

Organism: Proteus mirabilis ATCC 29906
Category: Metabolite Pathway / Metabolic
Propagated by homology from SMP0002017

Description
The ketogluconate metabolism starts with the degradation of 2,5-didehydro-D-gluconate either through a NADPH dependent 2,5-diketo-D-gluconate reductase resulting in the release of a NADP and 5-dehydro-D-gluconate or through a NADPH dependent 2,5-diketo-D-gluconate reductase protein complex resulting in the release of a NADP and a 2-keto-L-gulonate. The 2-keto-L-gulonate interacts with a NADPH 2-keto-L-gulonate reductase resulting in a NADP and a L-idonate. The L-idonate interacts with a NADP L-idonate 5-dehydrogenase resulting in the release of hydrogen ion, a NADPH and a 5-dehydro-D-gluconate. The 5-dehydro-D-gluconate interacts with a NADPH driven 5-keto-D-gluconate 5-reductase resulting in the release of a NADP and a D-gluconate. The other way to produce D-gluconate is by having 2,5-Didehydro-D-gluconate interacting with a NADPH and hydrogen ion resulting in the release of a NADP and a 2-keto-D-gluconate which then interact with NADPH a 2-keto-D-gluconate reductase resulting in a NADP and a D-gluconate The D-gluconate is phosphorylated by an ATP driven D-gluconate kinase resulting in a ADP, a hydrogen ion and a D-gluconate 6-phosphate. This compound can either join the Entner-Doudoroff pathway or be metabolized by a NADP dependent 6-phosphogluconate dehydrogenase resulting in a NADPH, a carbon dioxide and a D-ribulose 5-phosphate. The Entner-doudoroff pathway is dehydrated by a phosphogluconate dehydratase resulting in a water molecule and a 2-dehydro-3-deoxy-D-gluconate 6-phosphate. This compound then interacts with a 2-keto-3-deoxygluconate 6-phosphate aldolase resulting in a D-glyceraldehyde 3-phosphate and a pyruvic acid. The d-glyceraldehyde 3-phosphate is incorporated into a glycolysis while the pyruvic acid is decarboxylated into acetyl CoA